ecYeastGEM_HiT (SysBioChalmers/workshops): Reactions with no subsystem (part 17 of 20)
Organism: Saccharomyces cerevisiae S288C
4168 reactions and 1104 genes.

- phosphatidylcholine (1-16:1, 2-18:1) [lipid particle] => phosphatidylcholine (1-16:1, 2-18:1) [endoplasmic reticulum membrane]. phosphatidylcholine (1-16:1, 2-18:1) transport, ER membrane-lipid particle (reversible), no gene assigned.
- phosphatidylcholine (1-16:1, 2-18:1) [endoplasmic reticulum membrane] => phosphatidylcholine (1-16:1, 2-18:1) [mitochondrial membrane]. phosphatidylcholine (1-16:1, 2-18:1) transport, ER membrane-mitochondrial membrane, no gene assigned.
- phosphatidylcholine (1-16:1, 2-18:1) [endoplasmic reticulum membrane] => phosphatidylcholine (1-16:1, 2-18:1) [cell envelope]. phosphatidylcholine (1-16:1, 2-18:1) transport, ER membrane-cell envelope, no gene assigned.
- phosphatidylcholine (1-16:1, 2-18:1) [cell envelope] => phosphatidylcholine (1-16:1, 2-18:1) [endoplasmic reticulum membrane]. phosphatidylcholine (1-16:1, 2-18:1) transport, ER membrane-cell envelope (reversible), no gene assigned.
- 1-acylglycerophosphocholine (18:0) + palmitoleoyl-CoA(4-) => phosphatidylcholine (1-18:0, 2-16:1) + CoA in the mitochondrial membrane. lysoPC acyltransferase (1-18:0, 2-16:1), mitochondrial membrane, no gene assigned.
- phosphatidylcholine (1-18:0, 2-16:1) [mitochondrial membrane] => phosphatidylcholine (1-18:0, 2-16:1) [endoplasmic reticulum membrane]. phosphatidylcholine (1-18:0, 2-16:1) transport, ER membrane-mitochondrial membrane (reversible), no gene assigned.
- phosphatidylcholine (1-18:0, 2-16:1) [endoplasmic reticulum membrane] => phosphatidylcholine (1-18:0, 2-16:1) [lipid particle]. phosphatidylcholine (1-18:0, 2-16:1) transport, ER membrane-lipid particle, no gene assigned.
- phosphatidylcholine (1-18:0, 2-16:1) [lipid particle] => phosphatidylcholine (1-18:0, 2-16:1) [endoplasmic reticulum membrane]. phosphatidylcholine (1-18:0, 2-16:1) transport, ER membrane-lipid particle (reversible), no gene assigned.
- phosphatidylcholine (1-18:0, 2-16:1) [endoplasmic reticulum membrane] => phosphatidylcholine (1-18:0, 2-16:1) [mitochondrial membrane]. phosphatidylcholine (1-18:0, 2-16:1) transport, ER membrane-mitochondrial membrane, no gene assigned.
- phosphatidylcholine (1-18:0, 2-16:1) [endoplasmic reticulum membrane] => phosphatidylcholine (1-18:0, 2-16:1) [cell envelope]. phosphatidylcholine (1-18:0, 2-16:1) transport, ER membrane-cell envelope, no gene assigned.
- phosphatidylcholine (1-18:0, 2-16:1) [cell envelope] => phosphatidylcholine (1-18:0, 2-16:1) [endoplasmic reticulum membrane]. phosphatidylcholine (1-18:0, 2-16:1) transport, ER membrane-cell envelope (reversible), no gene assigned.
- 1-acylglycerophosphocholine (18:0) + oleoyl-CoA => phosphatidylcholine (1-18:0, 2-18:1) + CoA in the mitochondrial membrane. lysoPC acyltransferase (1-18:0, 2-18:1), mitochondrial membrane, no gene assigned.
- phosphatidylcholine (1-18:0, 2-18:1) [mitochondrial membrane] => phosphatidylcholine (1-18:0, 2-18:1) [endoplasmic reticulum membrane]. phosphatidylcholine (1-18:0, 2-18:1) transport, ER membrane-mitochondrial membrane (reversible), no gene assigned.
- phosphatidylcholine (1-18:0, 2-18:1) [endoplasmic reticulum membrane] => phosphatidylcholine (1-18:0, 2-18:1) [lipid particle]. phosphatidylcholine (1-18:0, 2-18:1) transport, ER membrane-lipid particle, no gene assigned.
- phosphatidylcholine (1-18:0, 2-18:1) [lipid particle] => phosphatidylcholine (1-18:0, 2-18:1) [endoplasmic reticulum membrane]. phosphatidylcholine (1-18:0, 2-18:1) transport, ER membrane-lipid particle (reversible), no gene assigned.
- phosphatidylcholine (1-18:0, 2-18:1) [endoplasmic reticulum membrane] => phosphatidylcholine (1-18:0, 2-18:1) [mitochondrial membrane]. phosphatidylcholine (1-18:0, 2-18:1) transport, ER membrane-mitochondrial membrane, no gene assigned.
- phosphatidylcholine (1-18:0, 2-18:1) [endoplasmic reticulum membrane] => phosphatidylcholine (1-18:0, 2-18:1) [cell envelope]. phosphatidylcholine (1-18:0, 2-18:1) transport, ER membrane-cell envelope, no gene assigned.
- phosphatidylcholine (1-18:0, 2-18:1) [cell envelope] => phosphatidylcholine (1-18:0, 2-18:1) [endoplasmic reticulum membrane]. phosphatidylcholine (1-18:0, 2-18:1) transport, ER membrane-cell envelope (reversible), no gene assigned.
- 1-acylglycerophosphocholine (18:1) + palmitoleoyl-CoA(4-) => phosphatidylcholine (1-18:1, 2-16:1) + CoA in the mitochondrial membrane. lysoPC acyltransferase (1-18:1, 2-16:1), mitochondrial membrane, no gene assigned.
- phosphatidylcholine (1-18:1, 2-16:1) [mitochondrial membrane] => phosphatidylcholine (1-18:1, 2-16:1) [endoplasmic reticulum membrane]. phosphatidylcholine (1-18:1, 2-16:1) transport, ER membrane-mitochondrial membrane (reversible), no gene assigned.
- phosphatidylcholine (1-18:1, 2-16:1) [endoplasmic reticulum membrane] => phosphatidylcholine (1-18:1, 2-16:1) [lipid particle]. phosphatidylcholine (1-18:1, 2-16:1) transport, ER membrane-lipid particle, no gene assigned.
- phosphatidylcholine (1-18:1, 2-16:1) [lipid particle] => phosphatidylcholine (1-18:1, 2-16:1) [endoplasmic reticulum membrane]. phosphatidylcholine (1-18:1, 2-16:1) transport, ER membrane-lipid particle (reversible), no gene assigned.
- phosphatidylcholine (1-18:1, 2-16:1) [endoplasmic reticulum membrane] => phosphatidylcholine (1-18:1, 2-16:1) [mitochondrial membrane]. phosphatidylcholine (1-18:1, 2-16:1) transport, ER membrane-mitochondrial membrane, no gene assigned.
- phosphatidylcholine (1-18:1, 2-16:1) [endoplasmic reticulum membrane] => phosphatidylcholine (1-18:1, 2-16:1) [cell envelope]. phosphatidylcholine (1-18:1, 2-16:1) transport, ER membrane-cell envelope, no gene assigned.
- phosphatidylcholine (1-18:1, 2-16:1) [cell envelope] => phosphatidylcholine (1-18:1, 2-16:1) [endoplasmic reticulum membrane]. phosphatidylcholine (1-18:1, 2-16:1) transport, ER membrane-cell envelope (reversible), no gene assigned.
- 1-acylglycerophosphocholine (18:1) + oleoyl-CoA => phosphatidylcholine (1-18:1, 2-18:1) + CoA in the mitochondrial membrane. lysoPC acyltransferase (1-18:1, 2-18:1), mitochondrial membrane, no gene assigned.
- phosphatidylcholine (1-18:1, 2-18:1) [mitochondrial membrane] => phosphatidylcholine (1-18:1, 2-18:1) [endoplasmic reticulum membrane]. phosphatidylcholine (1-18:1, 2-18:1) transport, ER membrane-mitochondrial membrane (reversible), no gene assigned.
- phosphatidylcholine (1-18:1, 2-18:1) [endoplasmic reticulum membrane] => phosphatidylcholine (1-18:1, 2-18:1) [lipid particle]. phosphatidylcholine (1-18:1, 2-18:1) transport, ER membrane-lipid particle, no gene assigned.
- phosphatidylcholine (1-18:1, 2-18:1) [lipid particle] => phosphatidylcholine (1-18:1, 2-18:1) [endoplasmic reticulum membrane]. phosphatidylcholine (1-18:1, 2-18:1) transport, ER membrane-lipid particle (reversible), no gene assigned.
- phosphatidylcholine (1-18:1, 2-18:1) [endoplasmic reticulum membrane] => phosphatidylcholine (1-18:1, 2-18:1) [mitochondrial membrane]. phosphatidylcholine (1-18:1, 2-18:1) transport, ER membrane-mitochondrial membrane, no gene assigned.
- phosphatidylcholine (1-18:1, 2-18:1) [endoplasmic reticulum membrane] => phosphatidylcholine (1-18:1, 2-18:1) [cell envelope]. phosphatidylcholine (1-18:1, 2-18:1) transport, ER membrane-cell envelope, no gene assigned.
- phosphatidylcholine (1-18:1, 2-18:1) [cell envelope] => phosphatidylcholine (1-18:1, 2-18:1) [endoplasmic reticulum membrane]. phosphatidylcholine (1-18:1, 2-18:1) transport, ER membrane-cell envelope (reversible), no gene assigned.
- malonyl-CoA [cytoplasm] => malonyl-CoA [endoplasmic reticulum membrane]. malonyl-CoA transport, cytoplasm-ER membrane, no gene assigned.
- malonyl-CoA [endoplasmic reticulum membrane] => malonyl-CoA [cytoplasm]. malonyl-CoA transport, cytoplasm-ER membrane (reversible), no gene assigned.
- lauroyl-CoA [cytoplasm] => lauroyl-CoA [endoplasmic reticulum membrane]. lauroyl-CoA transport, cytoplasm-ER membrane, no gene assigned.
- lauroyl-CoA [endoplasmic reticulum membrane] => lauroyl-CoA [cytoplasm]. lauroyl-CoA transport, cytoplasm-ER membrane (reversible), no gene assigned.
- lauroyl-CoA [cytoplasm] => lauroyl-CoA [lipid particle]. lauroyl-CoA transport, cytoplasm-lipid particle, no gene assigned.
- lauroyl-CoA [lipid particle] => lauroyl-CoA [cytoplasm]. lauroyl-CoA transport, cytoplasm-lipid particle (reversible), no gene assigned.
- myristoyl-CoA [cytoplasm] => myristoyl-CoA [endoplasmic reticulum membrane]. myristoyl-CoA transport, cytoplasm-ER membrane, no gene assigned.
- myristoyl-CoA [endoplasmic reticulum membrane] => myristoyl-CoA [cytoplasm]. myristoyl-CoA transport, cytoplasm-ER membrane (reversible), no gene assigned.
- myristoyl-CoA [cytoplasm] => myristoyl-CoA [lipid particle]. myristoyl-CoA transport, cytoplasm-lipid particle, no gene assigned.
- myristoyl-CoA [lipid particle] => myristoyl-CoA [cytoplasm]. myristoyl-CoA transport, cytoplasm-lipid particle (reversible), no gene assigned.
- palmitoleoyl-CoA(4-) [cytoplasm] => palmitoleoyl-CoA(4-) [endoplasmic reticulum membrane]. palmitoleoyl-CoA transport, cytoplasm-ER membrane, no gene assigned.
- palmitoleoyl-CoA(4-) [endoplasmic reticulum membrane] => palmitoleoyl-CoA(4-) [cytoplasm]. palmitoleoyl-CoA transport, cytoplasm-ER membrane (reversible), no gene assigned.
- palmitoleoyl-CoA(4-) [cytoplasm] => palmitoleoyl-CoA(4-) [lipid particle]. palmitoleoyl-CoA transport, cytoplasm-lipid particle, no gene assigned.
- palmitoleoyl-CoA(4-) [lipid particle] => palmitoleoyl-CoA(4-) [cytoplasm]. palmitoleoyl-CoA transport, cytoplasm-lipid particle (reversible), no gene assigned.
- palmitoleoyl-CoA(4-) [cytoplasm] => palmitoleoyl-CoA(4-) [mitochondrial membrane]. palmitoleoyl-CoA transport, cytoplasm-mitochondrial membrane, no gene assigned.
- palmitoleoyl-CoA(4-) [mitochondrial membrane] => palmitoleoyl-CoA(4-) [cytoplasm]. palmitoleoyl-CoA transport, cytoplasm-mitochondrial membrane (reversible), no gene assigned.
- oleoyl-CoA [cytoplasm] => oleoyl-CoA [endoplasmic reticulum membrane]. oleoyl-CoA transport, cytoplasm-ER membrane, no gene assigned.
- oleoyl-CoA [endoplasmic reticulum membrane] => oleoyl-CoA [cytoplasm]. oleoyl-CoA transport, cytoplasm-ER membrane (reversible), no gene assigned.
- oleoyl-CoA [cytoplasm] => oleoyl-CoA [lipid particle]. oleoyl-CoA transport, cytoplasm-lipid particle, no gene assigned.
- oleoyl-CoA [lipid particle] => oleoyl-CoA [cytoplasm]. oleoyl-CoA transport, cytoplasm-lipid particle (reversible), no gene assigned.
- oleoyl-CoA [cytoplasm] => oleoyl-CoA [mitochondrial membrane]. oleoyl-CoA transport, cytoplasm-mitochondrial membrane, no gene assigned.
- oleoyl-CoA [mitochondrial membrane] => oleoyl-CoA [cytoplasm]. oleoyl-CoA transport, cytoplasm-mitochondrial membrane (reversible), no gene assigned.
- icosanoyl-CoA [cytoplasm] => icosanoyl-CoA [endoplasmic reticulum membrane]. icosanoyl-CoA transport, cytoplasm-ER membrane, no gene assigned.
- icosanoyl-CoA [endoplasmic reticulum membrane] => icosanoyl-CoA [cytoplasm]. icosanoyl-CoA transport, cytoplasm-ER membrane (reversible), no gene assigned.
- icosanoyl-CoA [cytoplasm] => icosanoyl-CoA [cell envelope]. icosanoyl-CoA transport, cell envelope-cytoplasm (reversible), no gene assigned.
- icosanoyl-CoA [cell envelope] => icosanoyl-CoA [cytoplasm]. icosanoyl-CoA transport, cell envelope-cytoplasm, no gene assigned.
- CTP [cytoplasm] => CTP [endoplasmic reticulum membrane]. CTP transport, cytoplasm-ER membrane, no gene assigned.
- CTP [endoplasmic reticulum membrane] => CTP [cytoplasm]. CTP transport, cytoplasm-ER membrane (reversible), no gene assigned.
- CDP-ethanolamine [cytoplasm] => CDP-ethanolamine [endoplasmic reticulum membrane]. CDP-ethanolamine transport, cytoplasm-ER membrane, no gene assigned.
- CDP-ethanolamine [endoplasmic reticulum membrane] => CDP-ethanolamine [cytoplasm]. CDP-ethanolamine transport, cytoplasm-ER membrane (reversible), no gene assigned.
- CDP-choline [cytoplasm] => CDP-choline [endoplasmic reticulum membrane]. CDP-choline transport, cytoplasm-ER membrane, no gene assigned.
- CDP-choline [endoplasmic reticulum membrane] => CDP-choline [cytoplasm]. CDP-choline transport, cytoplasm-ER membrane (reversible), no gene assigned.
- 1-phosphatidyl-1D-myo-inositol (1-16:0, 2-16:1) [cytoplasm] => 1-phosphatidyl-1D-myo-inositol (1-16:0, 2-16:1) [endoplasmic reticulum membrane]. 1-phosphatidyl-1D-myo-inositol (1-16:0, 2-16:1) transport, cytoplasm-ER membrane, no gene assigned.
- 1-phosphatidyl-1D-myo-inositol (1-16:0, 2-16:1) [endoplasmic reticulum membrane] => 1-phosphatidyl-1D-myo-inositol (1-16:0, 2-16:1) [Golgi membrane]. 1-phosphatidyl-1D-myo-inositol (1-16:0, 2-16:1) transport, ER membrane-Golgi membrane, no gene assigned.
- 1-phosphatidyl-1D-myo-inositol (1-16:0, 2-16:1) [Golgi membrane] => 1-phosphatidyl-1D-myo-inositol (1-16:0, 2-16:1) [endoplasmic reticulum membrane]. 1-phosphatidyl-1D-myo-inositol (1-16:0, 2-16:1) transport, ER membrane-Golgi membrane (reversible), no gene assigned.
- 1-phosphatidyl-1D-myo-inositol (1-16:0, 2-16:1) [endoplasmic reticulum membrane] => 1-phosphatidyl-1D-myo-inositol (1-16:0, 2-16:1) [vacuolar membrane]. 1-phosphatidyl-1D-myo-inositol (1-16:0, 2-16:1) transport, ER membrane-vacuolar membrane, no gene assigned.
- 1-phosphatidyl-1D-myo-inositol (1-16:0, 2-16:1) [vacuolar membrane] => 1-phosphatidyl-1D-myo-inositol (1-16:0, 2-16:1) [endoplasmic reticulum membrane]. 1-phosphatidyl-1D-myo-inositol (1-16:0, 2-16:1) transport, ER membrane-vacuolar membrane (reversible), no gene assigned.
- 1-phosphatidyl-1D-myo-inositol (1-16:0, 2-16:1) [endoplasmic reticulum membrane] => 1-phosphatidyl-1D-myo-inositol (1-16:0, 2-16:1) [cell envelope]. 1-phosphatidyl-1D-myo-inositol (1-16:0, 2-16:1) transport, ER membrane-cell envelope, no gene assigned.
- 1-phosphatidyl-1D-myo-inositol (1-16:0, 2-16:1) [cell envelope] => 1-phosphatidyl-1D-myo-inositol (1-16:0, 2-16:1) [endoplasmic reticulum membrane]. 1-phosphatidyl-1D-myo-inositol (1-16:0, 2-16:1) transport, ER membrane-cell envelope (reversible), no gene assigned.
- 1-phosphatidyl-1D-myo-inositol (1-16:0, 2-16:1) [endoplasmic reticulum membrane] => 1-phosphatidyl-1D-myo-inositol (1-16:0, 2-16:1) [nucleus]. 1-phosphatidyl-1D-myo-inositol (1-16:0, 2-16:1) transport, ER membrane-nucleus, no gene assigned.
- 1-phosphatidyl-1D-myo-inositol (1-16:0, 2-16:1) [nucleus] => 1-phosphatidyl-1D-myo-inositol (1-16:0, 2-16:1) [endoplasmic reticulum membrane]. 1-phosphatidyl-1D-myo-inositol (1-16:0, 2-16:1) transport, ER membrane-nucleus (reversible), no gene assigned.
- 1-phosphatidyl-1D-myo-inositol (1-16:0, 2-16:1) [endoplasmic reticulum membrane] => 1-phosphatidyl-1D-myo-inositol (1-16:0, 2-16:1) [cytoplasm]. 1-phosphatidyl-1D-myo-inositol (1-16:0, 2-16:1) transport, cytoplasm-ER membrane (reversible), no gene assigned.
- 1-phosphatidyl-1D-myo-inositol (1-16:1, 2-16:1) [cytoplasm] => 1-phosphatidyl-1D-myo-inositol (1-16:1, 2-16:1) [endoplasmic reticulum membrane]. 1-phosphatidyl-1D-myo-inositol (1-16:1, 2-16:1) transport, cytoplasm-ER membrane, no gene assigned.
- 1-phosphatidyl-1D-myo-inositol (1-16:1, 2-16:1) [endoplasmic reticulum membrane] => 1-phosphatidyl-1D-myo-inositol (1-16:1, 2-16:1) [Golgi membrane]. 1-phosphatidyl-1D-myo-inositol (1-16:1, 2-16:1) transport, ER membrane-Golgi membrane, no gene assigned.
- 1-phosphatidyl-1D-myo-inositol (1-16:1, 2-16:1) [Golgi membrane] => 1-phosphatidyl-1D-myo-inositol (1-16:1, 2-16:1) [endoplasmic reticulum membrane]. 1-phosphatidyl-1D-myo-inositol (1-16:1, 2-16:1) transport, ER membrane-Golgi membrane (reversible), no gene assigned.
- 1-phosphatidyl-1D-myo-inositol (1-16:1, 2-16:1) [endoplasmic reticulum membrane] => 1-phosphatidyl-1D-myo-inositol (1-16:1, 2-16:1) [vacuolar membrane]. 1-phosphatidyl-1D-myo-inositol (1-16:1, 2-16:1) transport, ER membrane-vacuolar membrane, no gene assigned.
- 1-phosphatidyl-1D-myo-inositol (1-16:1, 2-16:1) [vacuolar membrane] => 1-phosphatidyl-1D-myo-inositol (1-16:1, 2-16:1) [endoplasmic reticulum membrane]. 1-phosphatidyl-1D-myo-inositol (1-16:1, 2-16:1) transport, ER membrane-vacuolar membrane (reversible), no gene assigned.
- 1-phosphatidyl-1D-myo-inositol (1-16:1, 2-16:1) [endoplasmic reticulum membrane] => 1-phosphatidyl-1D-myo-inositol (1-16:1, 2-16:1) [cell envelope]. 1-phosphatidyl-1D-myo-inositol (1-16:1, 2-16:1) transport, ER membrane-cell envelope, no gene assigned.
- 1-phosphatidyl-1D-myo-inositol (1-16:1, 2-16:1) [cell envelope] => 1-phosphatidyl-1D-myo-inositol (1-16:1, 2-16:1) [endoplasmic reticulum membrane]. 1-phosphatidyl-1D-myo-inositol (1-16:1, 2-16:1) transport, ER membrane-cell envelope (reversible), no gene assigned.
- 1-phosphatidyl-1D-myo-inositol (1-16:1, 2-16:1) [endoplasmic reticulum membrane] => 1-phosphatidyl-1D-myo-inositol (1-16:1, 2-16:1) [nucleus]. 1-phosphatidyl-1D-myo-inositol (1-16:1, 2-16:1) transport, ER membrane-nucleus, no gene assigned.
- 1-phosphatidyl-1D-myo-inositol (1-16:1, 2-16:1) [nucleus] => 1-phosphatidyl-1D-myo-inositol (1-16:1, 2-16:1) [endoplasmic reticulum membrane]. 1-phosphatidyl-1D-myo-inositol (1-16:1, 2-16:1) transport, ER membrane-nucleus (reversible), no gene assigned.
- 1-phosphatidyl-1D-myo-inositol (1-16:1, 2-16:1) [endoplasmic reticulum membrane] => 1-phosphatidyl-1D-myo-inositol (1-16:1, 2-16:1) [cytoplasm]. 1-phosphatidyl-1D-myo-inositol (1-16:1, 2-16:1) transport, cytoplasm-ER membrane (reversible), no gene assigned.
- 1-phosphatidyl-1D-myo-inositol (1-18:1, 2-16:1) [cytoplasm] => 1-phosphatidyl-1D-myo-inositol (1-18:1, 2-16:1) [endoplasmic reticulum membrane]. 1-phosphatidyl-1D-myo-inositol (1-18:1, 2-16:1) transport, cytoplasm-ER membrane, no gene assigned.
- 1-phosphatidyl-1D-myo-inositol (1-18:1, 2-16:1) [endoplasmic reticulum membrane] => 1-phosphatidyl-1D-myo-inositol (1-18:1, 2-16:1) [Golgi membrane]. 1-phosphatidyl-1D-myo-inositol (1-18:1, 2-16:1) transport, ER membrane-Golgi membrane, no gene assigned.
- 1-phosphatidyl-1D-myo-inositol (1-18:1, 2-16:1) [Golgi membrane] => 1-phosphatidyl-1D-myo-inositol (1-18:1, 2-16:1) [endoplasmic reticulum membrane]. 1-phosphatidyl-1D-myo-inositol (1-18:1, 2-16:1) transport, ER membrane-Golgi membrane (reversible), no gene assigned.
- 1-phosphatidyl-1D-myo-inositol (1-18:1, 2-16:1) [endoplasmic reticulum membrane] => 1-phosphatidyl-1D-myo-inositol (1-18:1, 2-16:1) [vacuolar membrane]. 1-phosphatidyl-1D-myo-inositol (1-18:1, 2-16:1) transport, ER membrane-vacuolar membrane, no gene assigned.
- 1-phosphatidyl-1D-myo-inositol (1-18:1, 2-16:1) [vacuolar membrane] => 1-phosphatidyl-1D-myo-inositol (1-18:1, 2-16:1) [endoplasmic reticulum membrane]. 1-phosphatidyl-1D-myo-inositol (1-18:1, 2-16:1) transport, ER membrane-vacuolar membrane (reversible), no gene assigned.
- 1-phosphatidyl-1D-myo-inositol (1-18:1, 2-16:1) [endoplasmic reticulum membrane] => 1-phosphatidyl-1D-myo-inositol (1-18:1, 2-16:1) [cell envelope]. 1-phosphatidyl-1D-myo-inositol (1-18:1, 2-16:1) transport, ER membrane-cell envelope, no gene assigned.
- 1-phosphatidyl-1D-myo-inositol (1-18:1, 2-16:1) [cell envelope] => 1-phosphatidyl-1D-myo-inositol (1-18:1, 2-16:1) [endoplasmic reticulum membrane]. 1-phosphatidyl-1D-myo-inositol (1-18:1, 2-16:1) transport, ER membrane-cell envelope (reversible), no gene assigned.
- 1-phosphatidyl-1D-myo-inositol (1-18:1, 2-16:1) [endoplasmic reticulum membrane] => 1-phosphatidyl-1D-myo-inositol (1-18:1, 2-16:1) [nucleus]. 1-phosphatidyl-1D-myo-inositol (1-18:1, 2-16:1) transport, ER membrane-nucleus, no gene assigned.
- 1-phosphatidyl-1D-myo-inositol (1-18:1, 2-16:1) [nucleus] => 1-phosphatidyl-1D-myo-inositol (1-18:1, 2-16:1) [endoplasmic reticulum membrane]. 1-phosphatidyl-1D-myo-inositol (1-18:1, 2-16:1) transport, ER membrane-nucleus (reversible), no gene assigned.
- 1-phosphatidyl-1D-myo-inositol (1-18:1, 2-16:1) [endoplasmic reticulum membrane] => 1-phosphatidyl-1D-myo-inositol (1-18:1, 2-16:1) [cytoplasm]. 1-phosphatidyl-1D-myo-inositol (1-18:1, 2-16:1) transport, cytoplasm-ER membrane (reversible), no gene assigned.
- 1-phosphatidyl-1D-myo-inositol (1-16:0, 2-18:1) [cytoplasm] => 1-phosphatidyl-1D-myo-inositol (1-16:0, 2-18:1) [endoplasmic reticulum membrane]. 1-phosphatidyl-1D-myo-inositol (1-16:0, 2-18:1) transport, cytoplasm-ER membrane, no gene assigned.
- 1-phosphatidyl-1D-myo-inositol (1-16:0, 2-18:1) [endoplasmic reticulum membrane] => 1-phosphatidyl-1D-myo-inositol (1-16:0, 2-18:1) [Golgi membrane]. 1-phosphatidyl-1D-myo-inositol (1-16:0, 2-18:1) transport, ER membrane-Golgi membrane, no gene assigned.
- 1-phosphatidyl-1D-myo-inositol (1-16:0, 2-18:1) [Golgi membrane] => 1-phosphatidyl-1D-myo-inositol (1-16:0, 2-18:1) [endoplasmic reticulum membrane]. 1-phosphatidyl-1D-myo-inositol (1-16:0, 2-18:1) transport, ER membrane-Golgi membrane (reversible), no gene assigned.
- 1-phosphatidyl-1D-myo-inositol (1-16:0, 2-18:1) [endoplasmic reticulum membrane] => 1-phosphatidyl-1D-myo-inositol (1-16:0, 2-18:1) [vacuolar membrane]. 1-phosphatidyl-1D-myo-inositol (1-16:0, 2-18:1) transport, ER membrane-vacuolar membrane, no gene assigned.
- 1-phosphatidyl-1D-myo-inositol (1-16:0, 2-18:1) [vacuolar membrane] => 1-phosphatidyl-1D-myo-inositol (1-16:0, 2-18:1) [endoplasmic reticulum membrane]. 1-phosphatidyl-1D-myo-inositol (1-16:0, 2-18:1) transport, ER membrane-vacuolar membrane (reversible), no gene assigned.
- 1-phosphatidyl-1D-myo-inositol (1-16:0, 2-18:1) [endoplasmic reticulum membrane] => 1-phosphatidyl-1D-myo-inositol (1-16:0, 2-18:1) [cell envelope]. 1-phosphatidyl-1D-myo-inositol (1-16:0, 2-18:1) transport, ER membrane-cell envelope, no gene assigned.
- 1-phosphatidyl-1D-myo-inositol (1-16:0, 2-18:1) [cell envelope] => 1-phosphatidyl-1D-myo-inositol (1-16:0, 2-18:1) [endoplasmic reticulum membrane]. 1-phosphatidyl-1D-myo-inositol (1-16:0, 2-18:1) transport, ER membrane-cell envelope (reversible), no gene assigned.
- 1-phosphatidyl-1D-myo-inositol (1-16:0, 2-18:1) [endoplasmic reticulum membrane] => 1-phosphatidyl-1D-myo-inositol (1-16:0, 2-18:1) [nucleus]. 1-phosphatidyl-1D-myo-inositol (1-16:0, 2-18:1) transport, ER membrane-nucleus, no gene assigned.
- 1-phosphatidyl-1D-myo-inositol (1-16:0, 2-18:1) [nucleus] => 1-phosphatidyl-1D-myo-inositol (1-16:0, 2-18:1) [endoplasmic reticulum membrane]. 1-phosphatidyl-1D-myo-inositol (1-16:0, 2-18:1) transport, ER membrane-nucleus (reversible), no gene assigned.
- 1-phosphatidyl-1D-myo-inositol (1-16:0, 2-18:1) [endoplasmic reticulum membrane] => 1-phosphatidyl-1D-myo-inositol (1-16:0, 2-18:1) [cytoplasm]. 1-phosphatidyl-1D-myo-inositol (1-16:0, 2-18:1) transport, cytoplasm-ER membrane (reversible), no gene assigned.
- 1-phosphatidyl-1D-myo-inositol (1-16:1, 2-18:1) [cytoplasm] => 1-phosphatidyl-1D-myo-inositol (1-16:1, 2-18:1) [endoplasmic reticulum membrane]. 1-phosphatidyl-1D-myo-inositol (1-16:1, 2-18:1) transport, cytoplasm-ER membrane, no gene assigned.
- 1-phosphatidyl-1D-myo-inositol (1-16:1, 2-18:1) [endoplasmic reticulum membrane] => 1-phosphatidyl-1D-myo-inositol (1-16:1, 2-18:1) [Golgi membrane]. 1-phosphatidyl-1D-myo-inositol (1-16:1, 2-18:1) transport, ER membrane-Golgi membrane, no gene assigned.
- 1-phosphatidyl-1D-myo-inositol (1-16:1, 2-18:1) [Golgi membrane] => 1-phosphatidyl-1D-myo-inositol (1-16:1, 2-18:1) [endoplasmic reticulum membrane]. 1-phosphatidyl-1D-myo-inositol (1-16:1, 2-18:1) transport, ER membrane-Golgi membrane (reversible), no gene assigned.
- 1-phosphatidyl-1D-myo-inositol (1-16:1, 2-18:1) [endoplasmic reticulum membrane] => 1-phosphatidyl-1D-myo-inositol (1-16:1, 2-18:1) [vacuolar membrane]. 1-phosphatidyl-1D-myo-inositol (1-16:1, 2-18:1) transport, ER membrane-vacuolar membrane, no gene assigned.
- 1-phosphatidyl-1D-myo-inositol (1-16:1, 2-18:1) [vacuolar membrane] => 1-phosphatidyl-1D-myo-inositol (1-16:1, 2-18:1) [endoplasmic reticulum membrane]. 1-phosphatidyl-1D-myo-inositol (1-16:1, 2-18:1) transport, ER membrane-vacuolar membrane (reversible), no gene assigned.
- 1-phosphatidyl-1D-myo-inositol (1-16:1, 2-18:1) [endoplasmic reticulum membrane] => 1-phosphatidyl-1D-myo-inositol (1-16:1, 2-18:1) [cell envelope]. 1-phosphatidyl-1D-myo-inositol (1-16:1, 2-18:1) transport, ER membrane-cell envelope, no gene assigned.
- 1-phosphatidyl-1D-myo-inositol (1-16:1, 2-18:1) [cell envelope] => 1-phosphatidyl-1D-myo-inositol (1-16:1, 2-18:1) [endoplasmic reticulum membrane]. 1-phosphatidyl-1D-myo-inositol (1-16:1, 2-18:1) transport, ER membrane-cell envelope (reversible), no gene assigned.
- 1-phosphatidyl-1D-myo-inositol (1-16:1, 2-18:1) [endoplasmic reticulum membrane] => 1-phosphatidyl-1D-myo-inositol (1-16:1, 2-18:1) [nucleus]. 1-phosphatidyl-1D-myo-inositol (1-16:1, 2-18:1) transport, ER membrane-nucleus, no gene assigned.
- 1-phosphatidyl-1D-myo-inositol (1-16:1, 2-18:1) [nucleus] => 1-phosphatidyl-1D-myo-inositol (1-16:1, 2-18:1) [endoplasmic reticulum membrane]. 1-phosphatidyl-1D-myo-inositol (1-16:1, 2-18:1) transport, ER membrane-nucleus (reversible), no gene assigned.
- 1-phosphatidyl-1D-myo-inositol (1-16:1, 2-18:1) [endoplasmic reticulum membrane] => 1-phosphatidyl-1D-myo-inositol (1-16:1, 2-18:1) [cytoplasm]. 1-phosphatidyl-1D-myo-inositol (1-16:1, 2-18:1) transport, cytoplasm-ER membrane (reversible), no gene assigned.
- 1-phosphatidyl-1D-myo-inositol (1-18:1, 2-18:1) [cytoplasm] => 1-phosphatidyl-1D-myo-inositol (1-18:1, 2-18:1) [endoplasmic reticulum membrane]. 1-phosphatidyl-1D-myo-inositol (1-18:1, 2-18:1) transport, cytoplasm-ER membrane, no gene assigned.
- 1-phosphatidyl-1D-myo-inositol (1-18:1, 2-18:1) [endoplasmic reticulum membrane] => 1-phosphatidyl-1D-myo-inositol (1-18:1, 2-18:1) [Golgi membrane]. 1-phosphatidyl-1D-myo-inositol (1-18:1, 2-18:1) transport, ER membrane-Golgi membrane, no gene assigned.
- 1-phosphatidyl-1D-myo-inositol (1-18:1, 2-18:1) [Golgi membrane] => 1-phosphatidyl-1D-myo-inositol (1-18:1, 2-18:1) [endoplasmic reticulum membrane]. 1-phosphatidyl-1D-myo-inositol (1-18:1, 2-18:1) transport, ER membrane-Golgi membrane (reversible), no gene assigned.
- 1-phosphatidyl-1D-myo-inositol (1-18:1, 2-18:1) [endoplasmic reticulum membrane] => 1-phosphatidyl-1D-myo-inositol (1-18:1, 2-18:1) [vacuolar membrane]. 1-phosphatidyl-1D-myo-inositol (1-18:1, 2-18:1) transport, ER membrane-vacuolar membrane, no gene assigned.
- 1-phosphatidyl-1D-myo-inositol (1-18:1, 2-18:1) [vacuolar membrane] => 1-phosphatidyl-1D-myo-inositol (1-18:1, 2-18:1) [endoplasmic reticulum membrane]. 1-phosphatidyl-1D-myo-inositol (1-18:1, 2-18:1) transport, ER membrane-vacuolar membrane (reversible), no gene assigned.
- 1-phosphatidyl-1D-myo-inositol (1-18:1, 2-18:1) [endoplasmic reticulum membrane] => 1-phosphatidyl-1D-myo-inositol (1-18:1, 2-18:1) [cell envelope]. 1-phosphatidyl-1D-myo-inositol (1-18:1, 2-18:1) transport, ER membrane-cell envelope, no gene assigned.
- 1-phosphatidyl-1D-myo-inositol (1-18:1, 2-18:1) [cell envelope] => 1-phosphatidyl-1D-myo-inositol (1-18:1, 2-18:1) [endoplasmic reticulum membrane]. 1-phosphatidyl-1D-myo-inositol (1-18:1, 2-18:1) transport, ER membrane-cell envelope (reversible), no gene assigned.
- 1-phosphatidyl-1D-myo-inositol (1-18:1, 2-18:1) [endoplasmic reticulum membrane] => 1-phosphatidyl-1D-myo-inositol (1-18:1, 2-18:1) [nucleus]. 1-phosphatidyl-1D-myo-inositol (1-18:1, 2-18:1) transport, ER membrane-nucleus, no gene assigned.
- 1-phosphatidyl-1D-myo-inositol (1-18:1, 2-18:1) [nucleus] => 1-phosphatidyl-1D-myo-inositol (1-18:1, 2-18:1) [endoplasmic reticulum membrane]. 1-phosphatidyl-1D-myo-inositol (1-18:1, 2-18:1) transport, ER membrane-nucleus (reversible), no gene assigned.
- 1-phosphatidyl-1D-myo-inositol (1-18:1, 2-18:1) [endoplasmic reticulum membrane] => 1-phosphatidyl-1D-myo-inositol (1-18:1, 2-18:1) [cytoplasm]. 1-phosphatidyl-1D-myo-inositol (1-18:1, 2-18:1) transport, cytoplasm-ER membrane (reversible), no gene assigned.
- 1-phosphatidyl-1D-myo-inositol 4,5-bisphosphate (1-16:0, 2-16:1) [cell envelope] => 1-phosphatidyl-1D-myo-inositol 4,5-bisphosphate (1-16:0, 2-16:1) [cytoplasm]. 1-phosphatidyl-1D-myo-inositol 4,5-bisphosphate (1-16:0, 2-16:1) transport, cell envelope-cytoplasm, no gene assigned.
- 1-phosphatidyl-1D-myo-inositol 4,5-bisphosphate (1-16:0, 2-16:1) [cytoplasm] => 1-phosphatidyl-1D-myo-inositol 4,5-bisphosphate (1-16:0, 2-16:1) [cell envelope]. 1-phosphatidyl-1D-myo-inositol 4,5-bisphosphate (1-16:0, 2-16:1) transport, cell envelope-cytoplasm (reversible), no gene assigned.
- 1-phosphatidyl-1D-myo-inositol 4,5-bisphosphate (1-16:0, 2-16:1) [cell envelope] => 1-phosphatidyl-1D-myo-inositol 4,5-bisphosphate (1-16:0, 2-16:1) [endoplasmic reticulum membrane]. 1-phosphatidyl-1D-myo-inositol 4,5-bisphosphate (1-16:0, 2-16:1) transport, cell envelope-ER membrane, no gene assigned.
- 1-phosphatidyl-1D-myo-inositol 4,5-bisphosphate (1-16:0, 2-16:1) [endoplasmic reticulum membrane] => 1-phosphatidyl-1D-myo-inositol 4,5-bisphosphate (1-16:0, 2-16:1) [cell envelope]. 1-phosphatidyl-1D-myo-inositol 4,5-bisphosphate (1-16:0, 2-16:1) transport, cell envelope-ER membrane (reversible), no gene assigned.
- 1-phosphatidyl-1D-myo-inositol 4,5-bisphosphate (1-16:0, 2-16:1) [cytoplasm] => 1-phosphatidyl-1D-myo-inositol 4,5-bisphosphate (1-16:0, 2-16:1) [nucleus]. 1-phosphatidyl-1D-myo-inositol 4,5-bisphosphate (1-16:0, 2-16:1) transport, nucleus-cytoplasm (reversible), no gene assigned.
- 1-phosphatidyl-1D-myo-inositol 4,5-bisphosphate (1-16:0, 2-16:1) [nucleus] => 1-phosphatidyl-1D-myo-inositol 4,5-bisphosphate (1-16:0, 2-16:1) [cytoplasm]. 1-phosphatidyl-1D-myo-inositol 4,5-bisphosphate (1-16:0, 2-16:1) transport, nucleus-cytoplasm, no gene assigned.
- 1-phosphatidyl-1D-myo-inositol 4,5-bisphosphate (1-16:1, 2-16:1) [cell envelope] => 1-phosphatidyl-1D-myo-inositol 4,5-bisphosphate (1-16:1, 2-16:1) [cytoplasm]. 1-phosphatidyl-1D-myo-inositol 4,5-bisphosphate (1-16:1, 2-16:1) transport, cell envelope-cytoplasm, no gene assigned.
- 1-phosphatidyl-1D-myo-inositol 4,5-bisphosphate (1-16:1, 2-16:1) [cytoplasm] => 1-phosphatidyl-1D-myo-inositol 4,5-bisphosphate (1-16:1, 2-16:1) [cell envelope]. 1-phosphatidyl-1D-myo-inositol 4,5-bisphosphate (1-16:1, 2-16:1) transport, cell envelope-cytoplasm (reversible), no gene assigned.
- 1-phosphatidyl-1D-myo-inositol 4,5-bisphosphate (1-16:1, 2-16:1) [cell envelope] => 1-phosphatidyl-1D-myo-inositol 4,5-bisphosphate (1-16:1, 2-16:1) [endoplasmic reticulum membrane]. 1-phosphatidyl-1D-myo-inositol 4,5-bisphosphate (1-16:1, 2-16:1) transport, cell envelope-ER membrane, no gene assigned.
- 1-phosphatidyl-1D-myo-inositol 4,5-bisphosphate (1-16:1, 2-16:1) [endoplasmic reticulum membrane] => 1-phosphatidyl-1D-myo-inositol 4,5-bisphosphate (1-16:1, 2-16:1) [cell envelope]. 1-phosphatidyl-1D-myo-inositol 4,5-bisphosphate (1-16:1, 2-16:1) transport, cell envelope-ER membrane (reversible), no gene assigned.
- 1-phosphatidyl-1D-myo-inositol 4,5-bisphosphate (1-16:1, 2-16:1) [cytoplasm] => 1-phosphatidyl-1D-myo-inositol 4,5-bisphosphate (1-16:1, 2-16:1) [nucleus]. 1-phosphatidyl-1D-myo-inositol 4,5-bisphosphate (1-16:1, 2-16:1) transport, nucleus-cytoplasm (reversible), no gene assigned.
- 1-phosphatidyl-1D-myo-inositol 4,5-bisphosphate (1-16:1, 2-16:1) [nucleus] => 1-phosphatidyl-1D-myo-inositol 4,5-bisphosphate (1-16:1, 2-16:1) [cytoplasm]. 1-phosphatidyl-1D-myo-inositol 4,5-bisphosphate (1-16:1, 2-16:1) transport, nucleus-cytoplasm, no gene assigned.
- 1-phosphatidyl-1D-myo-inositol 4,5-bisphosphate (1-18:0, 2-16:1) [cell envelope] => 1-phosphatidyl-1D-myo-inositol 4,5-bisphosphate (1-18:0, 2-16:1) [cytoplasm]. 1-phosphatidyl-1D-myo-inositol 4,5-bisphosphate (1-18:0, 2-16:1) transport, cell envelope-cytoplasm, no gene assigned.
- 1-phosphatidyl-1D-myo-inositol 4,5-bisphosphate (1-18:0, 2-16:1) [cytoplasm] => 1-phosphatidyl-1D-myo-inositol 4,5-bisphosphate (1-18:0, 2-16:1) [cell envelope]. 1-phosphatidyl-1D-myo-inositol 4,5-bisphosphate (1-18:0, 2-16:1) transport, cell envelope-cytoplasm (reversible), no gene assigned.
- 1-phosphatidyl-1D-myo-inositol 4,5-bisphosphate (1-18:0, 2-16:1) [cell envelope] => 1-phosphatidyl-1D-myo-inositol 4,5-bisphosphate (1-18:0, 2-16:1) [endoplasmic reticulum membrane]. 1-phosphatidyl-1D-myo-inositol 4,5-bisphosphate (1-18:0, 2-16:1) transport, cell envelope-ER membrane, no gene assigned.
- 1-phosphatidyl-1D-myo-inositol 4,5-bisphosphate (1-18:0, 2-16:1) [endoplasmic reticulum membrane] => 1-phosphatidyl-1D-myo-inositol 4,5-bisphosphate (1-18:0, 2-16:1) [cell envelope]. 1-phosphatidyl-1D-myo-inositol 4,5-bisphosphate (1-18:0, 2-16:1) transport, cell envelope-ER membrane (reversible), no gene assigned.
- 1-phosphatidyl-1D-myo-inositol 4,5-bisphosphate (1-18:0, 2-16:1) [cytoplasm] => 1-phosphatidyl-1D-myo-inositol 4,5-bisphosphate (1-18:0, 2-16:1) [nucleus]. 1-phosphatidyl-1D-myo-inositol 4,5-bisphosphate (1-18:0, 2-16:1) transport, nucleus-cytoplasm (reversible), no gene assigned.
- 1-phosphatidyl-1D-myo-inositol 4,5-bisphosphate (1-18:0, 2-16:1) [nucleus] => 1-phosphatidyl-1D-myo-inositol 4,5-bisphosphate (1-18:0, 2-16:1) [cytoplasm]. 1-phosphatidyl-1D-myo-inositol 4,5-bisphosphate (1-18:0, 2-16:1) transport, nucleus-cytoplasm, no gene assigned.
- 1-phosphatidyl-1D-myo-inositol 4,5-bisphosphate (1-18:1, 2-16:1) [cell envelope] => 1-phosphatidyl-1D-myo-inositol 4,5-bisphosphate (1-18:1, 2-16:1) [cytoplasm]. 1-phosphatidyl-1D-myo-inositol 4,5-bisphosphate (1-18:1, 2-16:1) transport, cell envelope-cytoplasm, no gene assigned.
- 1-phosphatidyl-1D-myo-inositol 4,5-bisphosphate (1-18:1, 2-16:1) [cytoplasm] => 1-phosphatidyl-1D-myo-inositol 4,5-bisphosphate (1-18:1, 2-16:1) [cell envelope]. 1-phosphatidyl-1D-myo-inositol 4,5-bisphosphate (1-18:1, 2-16:1) transport, cell envelope-cytoplasm (reversible), no gene assigned.
- 1-phosphatidyl-1D-myo-inositol 4,5-bisphosphate (1-18:1, 2-16:1) [cell envelope] => 1-phosphatidyl-1D-myo-inositol 4,5-bisphosphate (1-18:1, 2-16:1) [endoplasmic reticulum membrane]. 1-phosphatidyl-1D-myo-inositol 4,5-bisphosphate (1-18:1, 2-16:1) transport, cell envelope-ER membrane, no gene assigned.
- 1-phosphatidyl-1D-myo-inositol 4,5-bisphosphate (1-18:1, 2-16:1) [endoplasmic reticulum membrane] => 1-phosphatidyl-1D-myo-inositol 4,5-bisphosphate (1-18:1, 2-16:1) [cell envelope]. 1-phosphatidyl-1D-myo-inositol 4,5-bisphosphate (1-18:1, 2-16:1) transport, cell envelope-ER membrane (reversible), no gene assigned.
- 1-phosphatidyl-1D-myo-inositol 4,5-bisphosphate (1-18:1, 2-16:1) [cytoplasm] => 1-phosphatidyl-1D-myo-inositol 4,5-bisphosphate (1-18:1, 2-16:1) [nucleus]. 1-phosphatidyl-1D-myo-inositol 4,5-bisphosphate (1-18:1, 2-16:1) transport, nucleus-cytoplasm (reversible), no gene assigned.
- 1-phosphatidyl-1D-myo-inositol 4,5-bisphosphate (1-18:1, 2-16:1) [nucleus] => 1-phosphatidyl-1D-myo-inositol 4,5-bisphosphate (1-18:1, 2-16:1) [cytoplasm]. 1-phosphatidyl-1D-myo-inositol 4,5-bisphosphate (1-18:1, 2-16:1) transport, nucleus-cytoplasm, no gene assigned.
- 1-phosphatidyl-1D-myo-inositol 4,5-bisphosphate (1-16:0, 2-18:1) [cell envelope] => 1-phosphatidyl-1D-myo-inositol 4,5-bisphosphate (1-16:0, 2-18:1) [cytoplasm]. 1-phosphatidyl-1D-myo-inositol 4,5-bisphosphate (1-16:0, 2-18:1) transport, cell envelope-cytoplasm, no gene assigned.
- 1-phosphatidyl-1D-myo-inositol 4,5-bisphosphate (1-16:0, 2-18:1) [cytoplasm] => 1-phosphatidyl-1D-myo-inositol 4,5-bisphosphate (1-16:0, 2-18:1) [cell envelope]. 1-phosphatidyl-1D-myo-inositol 4,5-bisphosphate (1-16:0, 2-18:1) transport, cell envelope-cytoplasm (reversible), no gene assigned.
- 1-phosphatidyl-1D-myo-inositol 4,5-bisphosphate (1-16:0, 2-18:1) [cell envelope] => 1-phosphatidyl-1D-myo-inositol 4,5-bisphosphate (1-16:0, 2-18:1) [endoplasmic reticulum membrane]. 1-phosphatidyl-1D-myo-inositol 4,5-bisphosphate (1-16:0, 2-18:1) transport, cell envelope-ER membrane, no gene assigned.
- 1-phosphatidyl-1D-myo-inositol 4,5-bisphosphate (1-16:0, 2-18:1) [endoplasmic reticulum membrane] => 1-phosphatidyl-1D-myo-inositol 4,5-bisphosphate (1-16:0, 2-18:1) [cell envelope]. 1-phosphatidyl-1D-myo-inositol 4,5-bisphosphate (1-16:0, 2-18:1) transport, cell envelope-ER membrane (reversible), no gene assigned.
- 1-phosphatidyl-1D-myo-inositol 4,5-bisphosphate (1-16:0, 2-18:1) [cytoplasm] => 1-phosphatidyl-1D-myo-inositol 4,5-bisphosphate (1-16:0, 2-18:1) [nucleus]. 1-phosphatidyl-1D-myo-inositol 4,5-bisphosphate (1-16:0, 2-18:1) transport, nucleus-cytoplasm (reversible), no gene assigned.
- 1-phosphatidyl-1D-myo-inositol 4,5-bisphosphate (1-16:0, 2-18:1) [nucleus] => 1-phosphatidyl-1D-myo-inositol 4,5-bisphosphate (1-16:0, 2-18:1) [cytoplasm]. 1-phosphatidyl-1D-myo-inositol 4,5-bisphosphate (1-16:0, 2-18:1) transport, nucleus-cytoplasm, no gene assigned.
- 1-phosphatidyl-1D-myo-inositol 4,5-bisphosphate (1-16:1, 2-18:1) [cell envelope] => 1-phosphatidyl-1D-myo-inositol 4,5-bisphosphate (1-16:1, 2-18:1) [cytoplasm]. 1-phosphatidyl-1D-myo-inositol 4,5-bisphosphate (1-16:1, 2-18:1) transport, cell envelope-cytoplasm, no gene assigned.
- 1-phosphatidyl-1D-myo-inositol 4,5-bisphosphate (1-16:1, 2-18:1) [cytoplasm] => 1-phosphatidyl-1D-myo-inositol 4,5-bisphosphate (1-16:1, 2-18:1) [cell envelope]. 1-phosphatidyl-1D-myo-inositol 4,5-bisphosphate (1-16:1, 2-18:1) transport, cell envelope-cytoplasm (reversible), no gene assigned.